Riboflavin metabolism in an organism or community that the file does not name
Subsystem of sbicolor_3.1.1 (samseaver/RNASeq_Enzyme_Abundance), a genome-scale metabolic model of an organism or community that the file does not name. It holds 11 reactions and 11 genes.
The model file names no subsystems; reactions are grouped by the subsystem or pathway that their identifiers have in BiGG, VMH, KEGG or MetaCyc, so a group may be only a fragment of its pathway.

reaction | equation | compartment | EC | gene rule | PMID
FAD nucleotidohydrolase | H2O + FAD => AMP + FMN + 2 H+ | stroma | 3.6.1.18, 3.6.1.9 | Sobic.002G291300 | -
ATP:FMN adenylyltransferase | ATP + FMN => PPi + FAD | stroma | 2.7.7.2 | Sobic.001G052600 | -
Riboflavin-5-phosphate phosphohydrolase (acid optimum) | H2O + FMN => Phosphate + H+ + Riboflavin | stroma | 3.1.3.-, 3.1.3.102, 3.1.3.2 | Sobic.009G094700 | -
ATP:riboflavin 5'-phosphotransferase | ATP + Riboflavin <=> ADP + FMN | stroma | 2.7.1.26 | - | -
GTP 7,8-8,9-dihydrolase (pyrophosphate-forming) | 3 H2O + GTP => PPi + Formate + 3 H+ + 2,5-Diamino-6-(5'-phosphoribosylamino)-4-pyrimidineone | stroma | 3.5.4.25 | Sobic.007G227000 or Sobic.004G187900 or Sobic.009G164300 | -
2,5-Diamino-6-hydroxy-4-(5-phosphoribosylamino)-pyrimidine | H2O + H+ + 2,5-Diamino-6-(5'-phosphoribosylamino)-4-pyrimidineone => NH3 + 5-Amino-6--5-phosphoribosylaminouracil | stroma | 3.5.4.26 | Sobic.001G531400 or Sobic.004G144400 | -
5-amino-6-(5-phosphoribitylamino)uracil:NADP+ 1'-oxidoreductase | NADP + 5-Amino-6--5-phosphoribitylaminouracil <=> NADPH + H+ + 5-Amino-6--5-phosphoribosylaminouracil | stroma | 1.1.1.193 | Sobic.001G531400 or Sobic.004G144400 | -
pyrimidine phosphatase | H2O + 5-Amino-6--5-phosphoribitylaminouracil => Phosphate + 4--1-D-Ribitylamino-5-aminouracil | stroma | 3.1.3.-, 3.1.3.104 | - | -
6,7-Dimethyl-8-(1-D-ribityl)lumazine:6,7-dimethyl-8-(1-D-ribityl) | 4--1-D-Ribitylamino-5-aminouracil + 3-4-dihydroxy-2-butanone4-phosphate => 2 H2O + Phosphate + H+ + 6-7-Dimethyl-8--1-D-ribityllumazine | stroma | 2.5.1.78 | Sobic.001G118700 or Sobic.006G244700 | -
6,7-Dimethyl-8-(1-D-ribityl)lumazine:6,7-dimethyl-8-(1-D-ribityl) | H+ + 2 6-7-Dimethyl-8--1-D-ribityllumazine => Riboflavin + 4--1-D-Ribitylamino-5-aminouracil | stroma | 2.5.1.9 | Sobic.008G118600 | -
3,4-Dihydroxy-2-butanone 4-phosphate synthase | D-Ribulose5-phosphate => Formate + H+ + 3-4-dihydroxy-2-butanone4-phosphate | stroma | 4.1.99.12 | Sobic.007G227000 or Sobic.004G187900 or Sobic.009G164300 | -